Pathway: Lipoic acid metabolism - Sulfitobacter sp. OXR-159
KEGG pathway sulq00785
Organism: Sulfitobacter sp. OXR-159 (Prokaryotes > Bacteria > Alphaproteobacteria > Sulfitobacter)
Genes are placed on KEGG's reference pathway by orthology. The organism may not use every step.
Only part of this genome's gene assignments is listed here.
Class: Metabolism > Metabolism of cofactors and vitamins

Lipoic acid biosynthesis, plants and bacteria, octanoyl-ACP => dihydrolipoyl-E2/H (module M00881, complete in this genome)
(1) Octanoyl-[acp] => [Lipoyl-carrier protein E2]-N6-octanoyl-L-lysine. Reaction R12427.
(2) [Lipoyl-carrier protein E2]-N6-octanoyl-L-lysine => Enzyme N6-(dihydrolipoyl)lysine. [Lipoyl-carrier protein E2]-N6-octanoyl-L-lysine + [Fe-S] cluster scaffold protein carrying a [4Fe-4S]2+ cluster + 2 S-Adenosyl-L-methionine + 2 Reduced [2Fe-2S] ferredoxin + 8 H+ <=> Enzyme N6-(dihydrolipoyl)lysine + [Fe-S] cluster scaffold protein + 2 Hydrogen sulfide + 4 Fe2+ + 2 L-Methionine + 2 5'-Deoxyadenosine + 2 Oxidized [2Fe-2S] ferredoxin (R12423, EC 2.8.1.8). Catalysed by lipoyl synthase: lipA (T8A63_08000).
(3) From the substrate of step 1: Octanoyl-[acp] => [Glycine cleavage system H]-N6-octanoyl-L-lysine. Reaction R12428.
(4) [Glycine cleavage system H]-N6-octanoyl-L-lysine => Dihydrolipoylprotein. [Glycine cleavage system H]-N6-octanoyl-L-lysine + [Fe-S] cluster scaffold protein carrying a [4Fe-4S]2+ cluster + 2 S-Adenosyl-L-methionine + 2 Reduced [2Fe-2S] ferredoxin + 8 H+ <=> Dihydrolipoylprotein + [Fe-S] cluster scaffold protein + 2 Hydrogen sulfide + 4 Fe2+ + 2 L-Methionine + 2 5'-Deoxyadenosine + 2 Oxidized [2Fe-2S] ferredoxin (R12424, EC 2.8.1.8). Catalysed by lipoyl synthase: lipA.

Further reactions
Pyruvate + Thiamin diphosphate => 2-(alpha-Hydroxyethyl)thiamine diphosphate. Pyruvate + Thiamin diphosphate <=> 2-(alpha-Hydroxyethyl)thiamine diphosphate + CO2 (R00014, EC 1.2.4.1). Catalysed by pyruvate dehydrogenase E1 component subunit alpha: pdhA (T8A63_10320); pyruvate dehydrogenase E1 component subunit beta: T8A63_10330.
2-(alpha-Hydroxyethyl)thiamine diphosphate + Enzyme N6-(lipoyl)lysine <=> [Dihydrolipoyllysine-residue acetyltransferase] S-acetyldihydrolipoyllysine + Thiamin diphosphate (R03270, EC 1.2.4.1). Catalysed by pyruvate dehydrogenase E1 component subunit alpha: pdhA; pyruvate dehydrogenase E1 component subunit beta: T8A63_10330.
Enzyme N6-(dihydrolipoyl)lysine <=> Enzyme N6-(lipoyl)lysine. Enzyme N6-(dihydrolipoyl)lysine + NAD+ <=> Enzyme N6-(lipoyl)lysine + NADH + H+ (R07618, EC 1.8.1.4). Catalysed by dihydrolipoyl dehydrogenase: lpdA (T8A63_10250), lpdA (T8A63_13875).
Dihydrolipoylprotein <=> Lipoylprotein. Dihydrolipoylprotein + NAD+ <=> Lipoylprotein + NADH + H+ (R03815, EC 1.8.1.4). Catalysed by dihydrolipoyl dehydrogenase: lpdA.

Modules complete in this genome
Lipoic acid biosynthesis, plants and bacteria, octanoyl-ACP => dihydrolipoyl-E2/H (M00881)
